# Cardiolipin Biosynthesis CL(a-13:0/i-12:0/a-15:0/i-22:0)[rac] (SMP0430409)

Organism: Mus musculus
Category: Metabolite Pathway / Metabolic

## Description
Cardiolipin (CL) is an important component of the inner mitochondrial membrane where it constitutes about 20% of the total lipid composition. It is essential for the optimal function of numerous enzymes that are involved in mitochondrial energy metabolism (Wikipedia). Cardiolipin biosynthesis occurs mainly in the mitochondria, but there also exists an alternative synthesis route for CDP-diacylglycerol that takes place in the endoplasmic reticulum. This second route may supplement this pathway. All membrane-localized enzymes are coloured dark green in the image. First, dihydroxyacetone phosphate (or glycerone phosphate) from glycolysis is used by the cytosolic enzyme glycerol-3-phosphate dehydrogenase [NAD(+)] to synthesize sn-glycerol 3-phosphate. Second, the mitochondrial outer membrane enzyme glycerol-3-phosphate acyltransferase esterifies an acyl-group to the sn-1 position of sn-glycerol 3-phosphate to form 1-acyl-sn-glycerol 3-phosphate (lysophosphatidic acid or LPA). Third, the enzyme 1-acyl-sn-glycerol-3-phosphate acyltransferase converts LPA into phosphatidic acid (PA or 1,2-diacyl-sn-glycerol 3-phosphate) by esterifying an acyl-group to the sn-2 position of the glycerol backbone. PA is then transferred to the inner mitochondrial membrane to continue cardiolipin synthesis. Fourth, magnesium-dependent phosphatidate cytidylyltransferase catalyzes the conversion of PA into CDP-diacylglycerol. Fifth, CDP-diacylglycerol--glycerol-3-phosphate 3-phosphatidyltransferase synthesizes phosphatidylglycerophosphate (PGP). Sixth, phosphatidylglycerophosphatase and protein-tyrosine phosphatase dephosphorylates PGP to form phosphatidylglycerol (PG). Last, cardiolipin synthase catalyzes the synthesis of cardiolipin by transferring a phosphatidyl group from a second CDP-diacylglycerol to PG. It requires a divalent metal cation cofactor.

## References
PMID 3027100, PMID 3755721, PMID 3015943, PMID 1721057, PMID 16682971, PMID 16141072